# beta-Lactam resistance - Thermotoga sp. Cell2
KEGG pathway thz01501
Organism: Thermotoga sp. Cell2 (Prokaryotes > Bacteria > Thermotogota > Thermotoga)
Genes are placed on KEGG's reference pathway by orthology. The organism may not use every step.
Only part of this genome's gene assignments is listed here.
Class: Human Diseases > Drug resistance: antimicrobial

The beta-lactam antibiotics are the most widely used group of antibiotics, which exert their effect by interfering with the structural crosslinking of peptidoglycans in bacterial cell walls. Over the past decades, a rapid increase in the number of beta-lactam-resistant clinical isolates is observed. Bacterial resistance to beta-lactam antibiotics can be achieved by any of the following strategies: producing inactivating enzymes called beta-lactamases, altering the beta-lactam targets of penicillin-binding proteins (PBPs), reducing transport of beta-lactams into the periplasmic space via changes in porins, and using the mechanisms for exclusion of beta-lactams by way of efflux pumps. Resistance may result from intrinsic properties of organisms, through gene mutations, and through plasmid- and transposon-specified genes.

Interactions and regulation (reference wiring, genes placed by orthology):
* Key: -> activation, -| inhibition, => induced expression, =| repressed expression, --- binding, -+- dissociation, ..> indirect effect, -/- lost interaction, ... state change.
* beta-Lactam antibiotics -| CELL2_01790 [mrdA]

Genes:
* CELL2_00625: glycoside hydrolase family 3 protein [K01207; EC 3.2.1.52]
* CELL2_01790: penicillin-binding protein 2 [K05515; EC 3.4.16.4]
